ST32115_grampos_2022gapclosed (jeremymchacon/comets_protocols): Nucleotide Metabolism
Organism: an organism or community that the file does not name
3 reactions and 3 genes.
The model file names no subsystems; reactions are grouped by the subsystem or pathway that their identifiers have in BiGG, VMH, KEGG or MetaCyc, so a group may be only a fragment of its pathway.

reaction | equation | compartment | EC | gene rule | PMID
Adenylate kinase (Inorganic triphosphate) | AMP + Inorganic triphosphate <=> ADP + Diphosphate | cytosol | 2.7.4.3 | ST2845483300 | -
CTP synthase  NH3 | ATP + Ammonium + UTP => ADP + CTP + 2 H+ + Phosphate | cytosol | 6.3.4.2 | ST2845486623 | -
5-Methylcytosine aminohydrolase | H+ + H2O + 5-Methylcytosine <=> Ammonium + Thymine | cytosol | 3.5.4.1 | ST2845482430 | -